Pathway: Biosynthesis of secondary metabolites - Pectobacterium brasiliense (part 3 of 3)
KEGG pathway pbra01110
Organism: Pectobacterium brasiliense (Prokaryotes > Bacteria > Enterobacteria > Pectobacterium)
Derived from the reference map by orthology, which does not show that the pathway is active here.

Further reactions:
  N-Acetyl-L-glutamate 5-semialdehyde <=> N-Acetyl-L-glutamate 5-phosphate. N-Acetyl-L-glutamate 5-semialdehyde + Orthophosphate + NADP+ <=> N-Acetyl-L-glutamate 5-phosphate + NADPH + H+ (R03443, EC 1.2.1.38). Catalysed by N-acetyl-gamma-glutamyl-phosphate reductase: B5S52_20955.
  L-Ornithine <=> Putrescine. L-Ornithine <=> Putrescine + CO2 (R00670, EC 4.1.1.17). Catalysed by ornithine decarboxylase: B5S52_17180.
  S-Adenosylmethioninamine + Putrescine <=> Spermidine. S-Adenosylmethioninamine + Putrescine <=> 5'-Methylthioadenosine + Spermidine (R01920, EC 2.5.1.16). Catalysed by spermidine synthase: B5S52_05940.
  sn-Glycerol 3-phosphate <=> Glycerone phosphate. sn-Glycerol 3-phosphate + NAD+ <=> Glycerone phosphate + NADH + H+ (R00842, EC 1.1.1.94). Catalysed by glycerol-3-phosphate dehydrogenase (NAD(P)+): B5S52_21050.
  sn-Glycerol 3-phosphate <=> Glycerone phosphate. sn-Glycerol 3-phosphate + NADP+ <=> Glycerone phosphate + NADPH + H+ (R00844, EC 1.1.1.94). Catalysed by glycerol-3-phosphate dehydrogenase (NAD(P)+): B5S52_21050.
  sn-Glycerol 3-phosphate <=> Glycerone phosphate. sn-Glycerol 3-phosphate + FAD <=> Glycerone phosphate + FADH2 (R00848, EC 1.1.5.3). Catalysed by glycerol-3-phosphate dehydrogenase: B5S52_01400, B5S52_01515; glycerol-3-phosphate dehydrogenase subunit B: B5S52_01405; glycerol-3-phosphate dehydrogenase subunit C: B5S52_01410.
  sn-Glycerol 3-phosphate <=> 1-Acyl-sn-glycerol 3-phosphate. sn-Glycerol 3-phosphate + Acyl-CoA <=> 1-Acyl-sn-glycerol 3-phosphate + CoA (R00851, EC 2.3.1.15). Catalysed by glycerol-3-phosphate O-acyltransferase: B5S52_19060.
  sn-Glycerol 3-phosphate <=> 1-Acyl-sn-glycerol 3-phosphate. Acyl phosphate + sn-Glycerol 3-phosphate <=> 1-Acyl-sn-glycerol 3-phosphate + Orthophosphate (R12241, EC 2.3.1.275). Catalysed by acyl phosphate:glycerol-3-phosphate acyltransferase: B5S52_04605.
  D-Ribulose 5-phosphate <=> D-Xylulose 5-phosphate (R01529, EC 5.1.3.1). Catalysed by ribulose-phosphate 3-epimerase: B5S52_01805.
  2-Polyprenyl-6-methoxyphenol <=> 2-Polyprenyl-6-methoxy-1,4-benzoquinone. 2-Polyprenyl-6-methoxyphenol + Oxygen <=> 2-Polyprenyl-6-methoxy-1,4-benzoquinone + H2O (R08773, EC 1.14.13.-). Catalysed by 2-octaprenyl-6-methoxyphenol hydroxylase: B5S52_19440.
  2-Polyprenyl-6-methoxy-1,4-benzoquinone <=> 2-Polyprenyl-3-methyl-6-methoxy-1,4-benzoquinone. 2-Polyprenyl-6-methoxy-1,4-benzoquinone + S-Adenosyl-L-methionine <=> 2-Polyprenyl-3-methyl-6-methoxy-1,4-benzoquinone + S-Adenosyl-L-homocysteine (R08774). Catalysed by demethylmenaquinone methyltransferase / 2-methoxy-6-polyprenyl-1,4-benzoquinol methylase: B5S52_20935.
  2-Polyprenyl-3-methyl-6-methoxy-1,4-benzoquinone <=> 2-Polyprenyl-3-methyl-5-hydroxy-6-methoxy-1,4-benzoquinone. 2-Polyprenyl-3-methyl-6-methoxy-1,4-benzoquinone + Reduced acceptor + Oxygen <=> 2-Polyprenyl-3-methyl-5-hydroxy-6-methoxy-1,4-benzoquinone + Acceptor + H2O (R08775, EC 1.14.13.-). Catalysed by 3-demethoxyubiquinol 3-hydroxylase: ubiF.
  D-Fructose 6-phosphate <=> D-Fructose 1,6-bisphosphate. ATP + D-Fructose 6-phosphate <=> ADP + D-Fructose 1,6-bisphosphate (R00756, EC 2.7.1.11). Catalysed by 6-phosphofructokinase 1: B5S52_00790, B5S52_11860.
  D-Fructose 1,6-bisphosphate <=> Glycerone phosphate + D-Glyceraldehyde 3-phosphate (R01068, EC 4.1.2.13). Catalysed by fructose-bisphosphate aldolase, class II: B5S52_03035, B5S52_20140, B5S52_20145.
  D-Glyceraldehyde 3-phosphate <=> Glycerone phosphate (R01015, EC 5.3.1.1). Catalysed by triosephosphate isomerase (TIM): B5S52_00805.
  D-Glyceraldehyde 3-phosphate <=> 3-Phospho-D-glyceroyl phosphate. D-Glyceraldehyde 3-phosphate + Orthophosphate + NAD+ <=> 3-Phospho-D-glyceroyl phosphate + NADH + H+ (R01061, EC 1.2.1.12). Catalysed by glyceraldehyde 3-phosphate dehydrogenase (phosphorylating): B5S52_11815.
  D-Glyceraldehyde 3-phosphate + D-Fructose 6-phosphate <=> D-Erythrose 4-phosphate + D-Xylulose 5-phosphate. D-Fructose 6-phosphate + D-Glyceraldehyde 3-phosphate <=> D-Erythrose 4-phosphate + D-Xylulose 5-phosphate (R01067, EC 2.2.1.1). Catalysed by transketolase: B5S52_03020, B5S52_09960, B5S52_09965, B5S52_17840.
  D-Glyceraldehyde 3-phosphate + Sedoheptulose 7-phosphate <=> D-Xylulose 5-phosphate + D-Ribose 5-phosphate. Sedoheptulose 7-phosphate + D-Glyceraldehyde 3-phosphate <=> D-Ribose 5-phosphate + D-Xylulose 5-phosphate (R01641, EC 2.2.1.1). Catalysed by transketolase: B5S52_03020, B5S52_09960, B5S52_09965, B5S52_17840.
  D-Ribose 5-phosphate <=> 5-Phospho-alpha-D-ribose 1-diphosphate. ATP + D-Ribose 5-phosphate <=> AMP + 5-Phospho-alpha-D-ribose 1-diphosphate (R01049, EC 2.7.6.1). Catalysed by ribose-phosphate pyrophosphokinase: B5S52_11145.
  D-Ribose 5-phosphate <=> D-Ribulose 5-phosphate (R01056, EC 5.3.1.6). Catalysed by ribose 5-phosphate isomerase A: B5S52_03060; ribose 5-phosphate isomerase B: B5S52_17830.
  D-Glyceraldehyde 3-phosphate + Sedoheptulose 7-phosphate <=> D-Erythrose 4-phosphate + D-Fructose 6-phosphate. Sedoheptulose 7-phosphate + D-Glyceraldehyde 3-phosphate <=> D-Erythrose 4-phosphate + D-Fructose 6-phosphate (R08575, EC 2.2.1.2). Catalysed by transaldolase: B5S52_03155, B5S52_17835.
  D-Fructose 6-phosphate <=> D-Fructose 1,6-bisphosphate. D-Fructose 1,6-bisphosphate + H2O <=> D-Fructose 6-phosphate + Orthophosphate (R00762, EC 3.1.3.11). Catalysed by fructose-1,6-bisphosphatase II: B5S52_00825; fructose-1,6-bisphosphatase I: B5S52_02960.
  2-Oxoadipate <=> Glutaryl-CoA. 2-Oxoadipate + CoA + NAD+ <=> Glutaryl-CoA + CO2 + NADH + H+ (R01933, EC 1.2.1.-). Catalysed by dihydrolipoyl dehydrogenase: B5S52_03675; 2-oxoglutarate dehydrogenase E2 component (dihydrolipoamide succinyltransferase): B5S52_15340.
  Indole <=> L-Tryptophan. L-Serine + Indole <=> L-Tryptophan + H2O (R00674, EC 4.2.1.20). Catalysed by tryptophan synthase alpha chain: B5S52_11630; tryptophan synthase beta chain: B5S52_11625.
  S-Adenosyl-L-methionine <=> S-Adenosylmethioninamine. S-Adenosyl-L-methionine + H+ <=> S-Adenosylmethioninamine + CO2 (R00178, EC 4.1.1.50). Catalysed by S-adenosylmethionine decarboxylase: B5S52_05935.
  Shikimate <=> 3-Dehydroshikimate. Shikimate + PQQ <=> 3-Dehydroshikimate + PQQH2 (R02415, EC 1.1.5.8). Catalysed by quinate dehydrogenase (quinone): B5S52_07770.
  Urea <=> Urea-1-carboxylate. ATP + Urea + HCO3- <=> ADP + Orthophosphate + Urea-1-carboxylate (R00774, EC 6.3.4.6). Catalysed by urea/guanidine carboxylase: B5S52_09795, B5S52_10880.
  Urea-1-carboxylate <=> CO2. Urea-1-carboxylate + H2O <=> 2 CO2 + 2 Ammonia (R00005, EC 3.5.1.54). Catalysed by allophanate hydrolase: B5S52_10875.
  L-Arginine <=> Agmatine. L-Arginine <=> Agmatine + CO2 (R00566, EC 4.1.1.19). Catalysed by arginine decarboxylase: B5S52_03005.
  Agmatine <=> N-Carbamoylputrescine. Agmatine + H2O <=> N-Carbamoylputrescine + Ammonia (R01416, EC 3.5.3.12). Catalysed by agmatine deiminase: B5S52_00800.
  Prephenate <=> 3-(4-Hydroxyphenyl)pyruvate. Prephenate + NAD+ <=> 3-(4-Hydroxyphenyl)pyruvate + CO2 + NADH + H+ (R01728, EC 1.3.1.12). Catalysed by chorismate mutase / prephenate dehydrogenase: tyrA.
  Isocitrate <=> Oxalosuccinate. Isocitrate + NADP+ <=> Oxalosuccinate + NADPH + H+ (R01899, EC 1.1.1.42). Catalysed by isocitrate dehydrogenase: B5S52_12315.
  Oxalosuccinate <=> 2-Oxoglutarate. Oxalosuccinate <=> 2-Oxoglutarate + CO2 (R00268, EC 1.1.1.42). Catalysed by isocitrate dehydrogenase: B5S52_12315.
  (S)-Malate <=> Oxaloacetate. (S)-Malate + Quinone <=> Oxaloacetate + Hydroquinone (R00361, EC 1.1.5.4). Catalysed by malate dehydrogenase (quinone): B5S52_07340.
  (S)-Malate <=> Fumarate. (S)-Malate <=> Fumarate + H2O (R01082, EC 4.2.1.2). Catalysed by fumarate hydratase, class I: B5S52_17630; fumarate hydratase, class II: B5S52_11445.
  D-Glucose 1-phosphate <=> alpha-D-Glucose 6-phosphate (R00959, EC 5.4.2.2). Catalysed by phosphoglucomutase: B5S52_15475.
  alpha-D-Glucose 6-phosphate <=> beta-D-Glucose 6-phosphate (R02739, EC 5.1.3.15, 5.3.1.9). Catalysed by glucose-6-phosphate 1-epimerase: B5S52_11820; glucose-6-phosphate isomerase: B5S52_02665.
  beta-D-Glucose 6-phosphate <=> D-Glucono-1,5-lactone 6-phosphate. beta-D-Glucose 6-phosphate + NADP+ <=> D-Glucono-1,5-lactone 6-phosphate + NADPH + H+ (R02736, EC 1.1.1.363, 1.1.1.49). Catalysed by glucose-6-phosphate 1-dehydrogenase: B5S52_12505.
  D-Glucono-1,5-lactone 6-phosphate <=> 6-Phospho-D-gluconate. D-Glucono-1,5-lactone 6-phosphate + H2O <=> 6-Phospho-D-gluconate (R02035, EC 3.1.1.31). Catalysed by 6-phosphogluconolactonase: B5S52_05085, B5S52_15110.
  6-Phospho-D-gluconate <=> D-Ribulose 5-phosphate. 6-Phospho-D-gluconate + NADP+ <=> D-Ribulose 5-phosphate + CO2 + NADPH + H+ (R01528, EC 1.1.1.44). Catalysed by 6-phosphogluconate dehydrogenase: B5S52_14925.
  6-Phospho-D-gluconate <=> D-Ribulose 5-phosphate. 6-Phospho-D-gluconate + NAD+ <=> D-Ribulose 5-phosphate + CO2 + NADH + H+ (R10221, EC 1.1.1.343). Catalysed by 6-phosphogluconate dehydrogenase: B5S52_14925.
  beta-D-Glucose 6-phosphate <=> D-Glucono-1,5-lactone 6-phosphate. beta-D-Glucose 6-phosphate + NAD+ <=> D-Glucono-1,5-lactone 6-phosphate + NADH + H+ (R10907, EC 1.1.1.363). Catalysed by glucose-6-phosphate 1-dehydrogenase: B5S52_12505.
  alpha-D-Glucose 6-phosphate <=> beta-D-Fructose 6-phosphate (R02740, EC 5.3.1.9). Catalysed by glucose-6-phosphate isomerase: B5S52_02665.
  alpha-D-Glucose 6-phosphate <=> D-Fructose 6-phosphate (R13199, EC 5.3.1.9). Catalysed by glucose-6-phosphate isomerase: B5S52_02665.
  D-Glucose 1-phosphate <=> D-Glucose 6-phosphate (R08639, EC 5.4.2.2). Catalysed by phosphoglucomutase: B5S52_15475.
  D-Glucose 6-phosphate <=> D-Glucose. ATP + D-Glucose <=> ADP + D-Glucose 6-phosphate (R00299, EC 2.7.1.2). Catalysed by glucokinase: B5S52_15125.
  D-Gluconic acid <=> 6-Phospho-D-gluconate. ATP + D-Gluconic acid <=> ADP + 6-Phospho-D-gluconate (R01737, EC 2.7.1.12). Catalysed by gluconokinase: idnK (B5S52_01430).
  D-Glucose 6-phosphate <=> D-Fructose 6-phosphate (R00771, EC 5.3.1.9). Catalysed by glucose-6-phosphate isomerase: B5S52_02665.
  1D-myo-Inositol 3-phosphate <=> myo-Inositol. 1D-myo-Inositol 3-phosphate + H2O <=> myo-Inositol + Orthophosphate (R01187, EC 3.1.3.25). Catalysed by myo-inositol-1(or 4)-monophosphatase: B5S52_06450.
  myo-Inositol <=> 2,4,6/3,5-Pentahydroxycyclohexanone. myo-Inositol + NAD+ <=> 2,4,6/3,5-Pentahydroxycyclohexanone + NADH + H+ (R01183, EC 1.1.1.18). Catalysed by myo-inositol 2-dehydrogenase / D-chiro-inositol 1-dehydrogenase: B5S52_14840.
  Starch <=> D-Glucose 1-phosphate. Starch + Orthophosphate <=> Amylose + D-Glucose 1-phosphate (R02111, EC 2.4.1.1). Catalysed by glycogen phosphorylase: B5S52_01480, B5S52_01535; 4-alpha-glucanotransferase: B5S52_01540.
  L-Homoserine <=> O-Succinyl-L-homoserine. Succinyl-CoA + L-Homoserine <=> CoA + O-Succinyl-L-homoserine (R01777, EC 2.3.1.46). Catalysed by homoserine O-acetyltransferase/O-succinyltransferase: B5S52_19870; homoserine O-succinyltransferase/O-acetyltransferase: B5S52_02605.
  O-Succinyl-L-homoserine <=> Succinate + L-Cystathionine. O-Succinyl-L-homoserine + L-Cysteine <=> L-Cystathionine + Succinate (R03260, EC 2.5.1.48). Catalysed by cystathionine gamma-synthase: B5S52_00905.
  Succinate <=> Fumarate. Succinate + NAD+ <=> Fumarate + NADH + H+ (R00402, EC 1.3.1.6). Catalysed by fumarate reductase (NADH): B5S52_10055.
  Succinate <=> Succinyl-CoA. ATP + Succinate + CoA <=> ADP + Orthophosphate + Succinyl-CoA (R00405, EC 6.2.1.5). Catalysed by succinyl-CoA synthetase alpha subunit: B5S52_15330; succinyl-CoA synthetase beta subunit: B5S52_15335.
  Succinate <=> Fumarate. Quinone + Succinate <=> Hydroquinone + Fumarate (R02164, EC 1.3.5.1). Catalysed by succinate dehydrogenase flavoprotein subunit: B5S52_15355; succinate dehydrogenase iron-sulfur subunit: sdhB (B5S52_15350); succinate dehydrogenase cytochrome b subunit: B5S52_15365; succinate dehydrogenase membrane anchor subunit: B5S52_15360; succinate dehydrogenase flavoprotein subunit: B5S52_02720; succinate dehydrogenase iron-sulfur subunit: B5S52_02715; succinate dehydrogenase subunit C: B5S52_02710; succinate dehydrogenase subunit D: B5S52_02705.
  L-Threonine <=> 2-Oxobutanoate. L-Threonine <=> 2-Oxobutanoate + Ammonia (R00996, EC 4.3.1.19). Catalysed by threonine dehydratase: B5S52_01080, B5S52_14250.
  Fe-coproporphyrin III <=> Coproporphyrin III. Fe-coproporphyrin III + 2 H+ <=> Coproporphyrin III + Fe2+ (R11329, EC 4.99.1.9). Catalysed by protoporphyrin/coproporphyrin ferrochelatase: B5S52_16105.
  Aminofructose 6-phosphate <=> Iminoerythrose 4-phosphate. Aminofructose 6-phosphate + D-Ribose 5-phosphate <=> Iminoerythrose 4-phosphate + Sedoheptulose 7-phosphate (R06590, EC 2.2.1.1). Catalysed by transketolase: B5S52_03020, B5S52_09960, B5S52_09965, B5S52_17840.
  AMP <=> ADP. ATP + AMP <=> 2 ADP (R00127, EC 2.7.4.3). Catalysed by adenylate kinase: B5S52_16110.
  IMP <=> 1-(5'-Phosphoribosyl)-5-formamido-4-imidazolecarboxamide. IMP + H2O <=> 1-(5'-Phosphoribosyl)-5-formamido-4-imidazolecarboxamide (R01127, EC 3.5.4.10). Catalysed by phosphoribosylaminoimidazolecarboxamide formyltransferase / IMP cyclohydrolase: B5S52_20655.
  Xanthosine 5'-phosphate <=> Xanthine. Xanthosine 5'-phosphate + Diphosphate <=> Xanthine + 5-Phospho-alpha-D-ribose 1-diphosphate (R02142, EC 2.4.2.22, 2.4.2.8). Catalysed by hypoxanthine phosphoribosyltransferase: B5S52_05965; xanthine phosphoribosyltransferase: B5S52_05295.
  Xanthosine 5'-phosphate <=> Xanthosine. Xanthosine 5'-phosphate + H2O <=> Xanthosine + Orthophosphate (R02719, EC 3.1.3.5). Catalysed by 5'-nucleotidase / UDP-sugar diphosphatase: ushA (B5S52_16095).
  Xanthosine <=> Xanthine. Xanthosine + Orthophosphate <=> Xanthine + alpha-D-Ribose 1-phosphate (R02297, EC 2.4.2.1). Catalysed by purine-nucleoside phosphorylase: B5S52_18590; purine/pyrimidine-nucleoside phosphorylase: B5S52_16525.
  L-Asparagine <=> L-Aspartate. ATP + L-Aspartate + Ammonia <=> AMP + Diphosphate + L-Asparagine (R00483, EC 6.3.1.1). Catalysed by aspartate--ammonia ligase: B5S52_22010.
  L-Asparagine <=> L-Aspartate. L-Asparagine + H2O <=> L-Aspartate + Ammonia (R00485, EC 3.5.1.1). Catalysed by L-asparaginase: B5S52_11795, B5S52_16535; L-asparaginase / beta-aspartyl-peptidase: B5S52_21210.
  Sulfate <=> Adenylyl sulfate. ATP + Sulfate <=> Diphosphate + Adenylyl sulfate (R00529, EC 2.7.7.4). Catalysed by sulfate adenylyltransferase subunit 1: B5S52_04880; sulfate adenylyltransferase subunit 2: B5S52_04875.
  L-Asparagine <=> L-Aspartate. ATP + L-Aspartate + L-Glutamine + H2O <=> AMP + Diphosphate + L-Asparagine + L-Glutamate (R00578, EC 6.3.5.4). Catalysed by asparagine synthase (glutamine-hydrolysing): asnB (B5S52_15535).
  N-Acetylornithine <=> L-Ornithine. N-Acetylornithine + H2O <=> Acetate + L-Ornithine (R00669, EC 3.5.1.16). Catalysed by acetylornithine deacetylase: B5S52_20960.
  Ethanol <=> Acetaldehyde. Ethanol + NADP+ <=> Acetaldehyde + NADPH + H+ (R00746, EC 1.1.1.2). Catalysed by alcohol/geraniol dehydrogenase (NADP+): B5S52_06725; alcohol dehydrogenase (NADP+): B5S52_02840.
  Ethanol <=> Acetaldehyde. Ethanol + NAD+ <=> Acetaldehyde + NADH + H+ (R00754, EC 1.1.1.1). Catalysed by S-(hydroxymethyl)glutathione dehydrogenase / alcohol dehydrogenase: B5S52_13370; acetaldehyde dehydrogenase / alcohol dehydrogenase: B5S52_11715.
  5-Phosphoribosylamine <=> 5-Phospho-alpha-D-ribose 1-diphosphate. 5-Phosphoribosylamine + Diphosphate + L-Glutamate <=> L-Glutamine + 5-Phospho-alpha-D-ribose 1-diphosphate + H2O (R01072, EC 2.4.2.14). Catalysed by amidophosphoribosyltransferase: B5S52_07535.
  L-Leucine <=> 4-Methyl-2-oxopentanoate. L-Leucine + 2-Oxoglutarate <=> 4-Methyl-2-oxopentanoate + L-Glutamate (R01090, EC 2.6.1.42). Catalysed by branched-chain amino acid aminotransferase: B5S52_01070, B5S52_08040.
  Butanoyl-CoA <=> Crotonoyl-CoA. Butanoyl-CoA + FAD <=> FADH2 + Crotonoyl-CoA (R01175, EC 1.3.3.6). Catalysed by acyl-CoA oxidase: B5S52_03765.
  Phenyllactate <=> Phenylpyruvate. Phenyllactate + NAD+ <=> Phenylpyruvate + NADH + H+ (R01370, EC 1.1.1.237). Catalysed by hydroxycarboxylate dehydrogenase B: B5S52_12455.
  Phenyllactate <=> Phenylpyruvate. Phenyllactate + NADP+ <=> Phenylpyruvate + NADPH + H+ (R01371, EC 1.1.1.237). Catalysed by hydroxycarboxylate dehydrogenase B: B5S52_12455.
  alpha-D-Glucose <=> beta-D-Glucose (R01602, EC 5.1.3.3). Catalysed by aldose 1-epimerase: galM (B5S52_15190).
  beta-D-Glucose <=> beta-D-Glucose 6-phosphate. ATP + beta-D-Glucose <=> ADP + beta-D-Glucose 6-phosphate (R01600, EC 2.7.1.2). Catalysed by glucokinase: B5S52_15125.
  Apo-[acyl-carrier protein] <=> Acyl-carrier protein. CoA + Apo-[acyl-carrier protein] <=> Adenosine 3',5'-bisphosphate + Acyl-carrier protein (R01625, EC 2.7.8.7). Catalysed by holo-[acyl-carrier protein] synthase: acpS (B5S52_06280); enterobactin synthetase component D / holo-[acyl-carrier protein] synthase: B5S52_19355.
  alpha-D-Glucose <=> alpha-D-Glucose 6-phosphate. ATP + alpha-D-Glucose <=> ADP + alpha-D-Glucose 6-phosphate (R01786, EC 2.7.1.2). Catalysed by glucokinase: B5S52_15125.
  (S)-3-Hydroxybutanoyl-CoA <=> Acetoacetyl-CoA. (S)-3-Hydroxybutanoyl-CoA + NAD+ <=> Acetoacetyl-CoA + NADH + H+ (R01975, EC 1.1.1.35). Catalysed by 3-hydroxyacyl-CoA dehydrogenase / enoyl-CoA hydratase / 3-hydroxybutyryl-CoA epimerase: B5S52_07380; 3-hydroxyacyl-CoA dehydrogenase / enoyl-CoA hydratase / 3-hydroxybutyryl-CoA epimerase / enoyl-CoA isomerase: B5S52_20875.
  N-Acetylornithine <=> N-Acetyl-L-glutamate 5-semialdehyde. N-Acetylornithine + 2-Oxoglutarate <=> N-Acetyl-L-glutamate 5-semialdehyde + L-Glutamate (R02283, EC 2.6.1.11). Catalysed by acetylornithine/N-succinyldiaminopimelate aminotransferase: B5S52_01960.
  Prunasin <=> Mandelonitrile. Prunasin + H2O <=> Mandelonitrile + D-Glucose (R02558, EC 3.2.1.21). Catalysed by beta-glucosidase: B5S52_13785.
  (R,R)-Butane-2,3-diol <=> (R)-Acetoin. (R,R)-Butane-2,3-diol + NAD+ <=> (R)-Acetoin + NADH + H+ (R02946, EC 1.1.1.4). Catalysed by meso-butanediol dehydrogenase / (S,S)-butanediol dehydrogenase / diacetyl reductase: B5S52_20290.
  Prunasin <=> Amygdalin. Prunasin + D-Glucose <=> Amygdalin + H2O (R02985, EC 3.2.1.21). Catalysed by beta-glucosidase: B5S52_13785.
  (S)-3-Hydroxybutanoyl-CoA <=> Crotonoyl-CoA. (S)-3-Hydroxybutanoyl-CoA <=> Crotonoyl-CoA + H2O (R03026, EC 4.2.1.17). Catalysed by 3-hydroxyacyl-CoA dehydrogenase / enoyl-CoA hydratase / 3-hydroxybutyryl-CoA epimerase: B5S52_07380; 3-hydroxyacyl-CoA dehydrogenase / enoyl-CoA hydratase / 3-hydroxybutyryl-CoA epimerase / enoyl-CoA isomerase: B5S52_20875.
  (R)-3-(4-Hydroxyphenyl)lactate <=> 3-(4-Hydroxyphenyl)pyruvate. (R)-3-(4-Hydroxyphenyl)lactate + NAD+ <=> 3-(4-Hydroxyphenyl)pyruvate + NADH + H+ (R03337, EC 1.1.1.237). Catalysed by hydroxycarboxylate dehydrogenase B: B5S52_12455.
  (R)-3-(4-Hydroxyphenyl)lactate <=> 3-(4-Hydroxyphenyl)pyruvate. (R)-3-(4-Hydroxyphenyl)lactate + NADP+ <=> 3-(4-Hydroxyphenyl)pyruvate + NADPH + H+ (R03339, EC 1.1.1.237). Catalysed by hydroxycarboxylate dehydrogenase B: B5S52_12455.
  (S,S)-Butane-2,3-diol <=> (S)-Acetoin. (S,S)-Butane-2,3-diol + NAD+ <=> (S)-Acetoin + NADH + H+ (R03707, EC 1.1.1.76). Catalysed by meso-butanediol dehydrogenase / (S,S)-butanediol dehydrogenase / diacetyl reductase: B5S52_20290.
  5-Phosphoribosylamine <=> 5'-Phosphoribosylglycinamide. ATP + 5-Phosphoribosylamine + Glycine <=> ADP + Orthophosphate + 5'-Phosphoribosylglycinamide (R04144, EC 6.3.4.13). Catalysed by phosphoribosylamine---glycine ligase: B5S52_20660.
  5'-Phosphoribosylglycinamide <=> 5'-Phosphoribosyl-N-formylglycinamide. 10-Formyltetrahydrofolate + 5'-Phosphoribosylglycinamide <=> Tetrahydrofolate + 5'-Phosphoribosyl-N-formylglycinamide (R04325, EC 2.1.2.2). Catalysed by phosphoribosylglycinamide formyltransferase 1: B5S52_15870.
  5'-Phosphoribosyl-N-formylglycinamide <=> 2-(Formamido)-N1-(5'-phosphoribosyl)acetamidine. ATP + 5'-Phosphoribosyl-N-formylglycinamide + L-Glutamine + H2O <=> ADP + Orthophosphate + 2-(Formamido)-N1-(5'-phosphoribosyl)acetamidine + L-Glutamate (R04463, EC 6.3.5.3). Catalysed by phosphoribosylformylglycinamidine synthase: B5S52_06355.
  2-(Formamido)-N1-(5'-phosphoribosyl)acetamidine <=> Aminoimidazole ribotide. ATP + 2-(Formamido)-N1-(5'-phosphoribosyl)acetamidine <=> ADP + Orthophosphate + Aminoimidazole ribotide (R04208, EC 6.3.3.1). Catalysed by phosphoribosylformylglycinamidine cyclo-ligase: B5S52_15865.
  Aminoimidazole ribotide <=> 5-Carboxyamino-1-(5-phospho-D-ribosyl)imidazole. ATP + Aminoimidazole ribotide + HCO3- <=> ADP + Orthophosphate + 5-Carboxyamino-1-(5-phospho-D-ribosyl)imidazole (R07404, EC 6.3.4.18). Catalysed by 5-(carboxyamino)imidazole ribonucleotide synthase: B5S52_06945.
  5-Carboxyamino-1-(5-phospho-D-ribosyl)imidazole <=> 1-(5-Phospho-D-ribosyl)-5-amino-4-imidazolecarboxylate (R07405, EC 5.4.99.18). Catalysed by 5-(carboxyamino)imidazole ribonucleotide mutase: B5S52_06950.
  1-(5-Phospho-D-ribosyl)-5-amino-4-imidazolecarboxylate <=> 1-(5'-Phosphoribosyl)-5-amino-4-(N-succinocarboxamide)-imidazole. ATP + 1-(5-Phospho-D-ribosyl)-5-amino-4-imidazolecarboxylate + L-Aspartate <=> ADP + Orthophosphate + 1-(5'-Phosphoribosyl)-5-amino-4-(N-succinocarboxamide)-imidazole (R04591, EC 6.3.2.6). Catalysed by phosphoribosylaminoimidazole-succinocarboxamide synthase: B5S52_15800.
  1-(5'-Phosphoribosyl)-5-amino-4-(N-succinocarboxamide)-imidazole <=> 1-(5'-Phosphoribosyl)-5-amino-4-imidazolecarboxamide. 1-(5'-Phosphoribosyl)-5-amino-4-(N-succinocarboxamide)-imidazole <=> Fumarate + 1-(5'-Phosphoribosyl)-5-amino-4-imidazolecarboxamide (R04559, EC 4.3.2.2). Catalysed by adenylosuccinate lyase: B5S52_01240, B5S52_12340.
  1-(5'-Phosphoribosyl)-5-amino-4-imidazolecarboxamide <=> 1-(5'-Phosphoribosyl)-5-formamido-4-imidazolecarboxamide. 10-Formyltetrahydrofolate + 1-(5'-Phosphoribosyl)-5-amino-4-imidazolecarboxamide <=> Tetrahydrofolate + 1-(5'-Phosphoribosyl)-5-formamido-4-imidazolecarboxamide (R04560, EC 2.1.2.3). Catalysed by phosphoribosylaminoimidazolecarboxamide formyltransferase / IMP cyclohydrolase: B5S52_20655.
  5'-Phosphoribosylglycinamide <=> 5'-Phosphoribosyl-N-formylglycinamide. Formate + ATP + 5'-Phosphoribosylglycinamide <=> ADP + Orthophosphate + 5'-Phosphoribosyl-N-formylglycinamide (R06974, EC 6.3.1.21). Catalysed by phosphoribosylglycinamide formyltransferase 2: B5S52_12495.
  (2S,3S)-3-Hydroxy-2-methylbutanoyl-CoA <=> 2-Methylacetoacetyl-CoA. (2S,3S)-3-Hydroxy-2-methylbutanoyl-CoA + NAD+ <=> 2-Methylacetoacetyl-CoA + NADH + H+ (R04203, EC 1.1.1.35). Catalysed by 3-hydroxyacyl-CoA dehydrogenase / enoyl-CoA hydratase / 3-hydroxybutyryl-CoA epimerase: B5S52_07380; 3-hydroxyacyl-CoA dehydrogenase / enoyl-CoA hydratase / 3-hydroxybutyryl-CoA epimerase / enoyl-CoA isomerase: B5S52_20875.
  (2S,3S)-3-Hydroxy-2-methylbutanoyl-CoA <=> 2-Methylbut-2-enoyl-CoA. (2S,3S)-3-Hydroxy-2-methylbutanoyl-CoA <=> 2-Methylbut-2-enoyl-CoA + H2O (R04204, EC 4.2.1.17). Catalysed by 3-hydroxyacyl-CoA dehydrogenase / enoyl-CoA hydratase / 3-hydroxybutyryl-CoA epimerase: B5S52_07380; 3-hydroxyacyl-CoA dehydrogenase / enoyl-CoA hydratase / 3-hydroxybutyryl-CoA epimerase / enoyl-CoA isomerase: B5S52_20875.
  2-Octaprenyl-6-methoxy-1,4-benzoquinone <=> 2-Octaprenyl-3-methyl-6-methoxy-1,4-benzoquinone. 2-Octaprenyl-6-methoxy-1,4-benzoquinone + S-Adenosyl-L-methionine <=> 2-Octaprenyl-3-methyl-6-methoxy-1,4-benzoquinone + S-Adenosyl-L-homocysteine (R04990). Catalysed by demethylmenaquinone methyltransferase / 2-methoxy-6-polyprenyl-1,4-benzoquinol methylase: B5S52_20935.
  2-Octaprenyl-3-methyl-5-hydroxy-6-methoxy-1,4-benzoquinone <=> Ubiquinone-8. 2-Octaprenyl-3-methyl-5-hydroxy-6-methoxy-1,4-benzoquinone + S-Adenosyl-L-methionine <=> Ubiquinone-8 + S-Adenosyl-L-homocysteine (R05614, EC 2.1.1.64). Catalysed by 2-polyprenyl-6-hydroxyphenyl methylase / 3-demethylubiquinone-9 3-methyltransferase: B5S52_16000.
  meso-2,3-Butanediol <=> (R)-Acetoin. meso-2,3-Butanediol + NAD+ <=> (R)-Acetoin + NADH + H+ (R10505, EC 1.1.1.-). Catalysed by meso-butanediol dehydrogenase / (S,S)-butanediol dehydrogenase / diacetyl reductase: B5S52_20290.
  Tabtoxinine-beta-lactam <=> N1-Acetyl-tabtoxinine-beta-lactam. Acetyl-CoA + Tabtoxinine-beta-lactam <=> CoA + N1-Acetyl-tabtoxinine-beta-lactam (R10893, EC 2.3.1.-). Catalysed by acetyltransferase: B5S52_20810.
  Links Sinigrin and Sinigrin-6-phosphate. Sinigrin + Protein N(pi)-phospho-L-histidine <=> Sinigrin-6-phosphate + Protein histidine (R13791, EC 2.7.1.-). Catalysed by beta-glucoside PTS system EIICBA component: B5S52_09165, B5S52_14765, B5S52_17845, B5S52_18910, B5S52_20975.
  UDP-glucose <=> D-Glucose 1-phosphate. UTP + D-Glucose 1-phosphate <=> Diphosphate + UDP-glucose (R00289, EC 2.7.7.9). Catalysed by UTP--glucose-1-phosphate uridylyltransferase: B5S52_11730, B5S52_14930.
  D-Fructose <=> D-Fructose 6-phosphate. ATP + D-Fructose <=> ADP + D-Fructose 6-phosphate (R00760, EC 2.7.1.4). Catalysed by fructokinase: B5S52_16490, B5S52_20010.
  Sucrose <=> D-Fructose. Sucrose + H2O <=> D-Fructose + D-Glucose (R00801, EC 3.2.1.20, 3.2.1.26). Catalysed by alpha-glucosidase: B5S52_10050; beta-fructofuranosidase: B5S52_20025.
  Enzyme N6-(dihydrolipoyl)lysine + NAD+ <=> Enzyme N6-(lipoyl)lysine + NADH + H+ (R07618, EC 1.8.1.4). Catalysed by dihydrolipoyl dehydrogenase: B5S52_03675.
  Sinigrin-6-phosphate + H2O <=> Allyl isothiocyanate + Sulfate + D-Glucose 6-phosphate (R13792, EC 3.2.1.86). Catalysed by 6-phospho-beta-glucosidase: B5S52_00060, B5S52_00215, B5S52_04340, B5S52_09170, B5S52_11020, B5S52_14230, B5S52_14770, B5S52_14890, B5S52_17850, B5S52_18905.

Other genes on the map:
  B5S52_01520: thiosulfate sulfurtransferase [K02439; EC 2.8.1.1]
  B5S52_08830: phosphate acyltransferase [K03621; EC 2.3.1.274]
  B5S52_00795: N-carbamoylputrescine amidase [K12251; EC 3.5.1.53]
  B5S52_07100: pyoverdine biosynthesis protein PvcB [K22874; EC 1.14.20.9, 1.14.20.10]
  B5S52_05625: paerucumarin biosynthesis protein PvcA [K22952; EC 4.1.99.24]
  B5S52_18625: SCP2 domain-containing protein [K24843]

Modules complete in this genome:
  Valine/isoleucine biosynthesis, pyruvate => valine / 2-oxobutanoate => isoleucine (M00019)
  Cysteine biosynthesis, serine => cysteine (M00021)
  Shikimate pathway, phosphoenolpyruvate + erythrose-4P => chorismate (M00022)
  Tryptophan biosynthesis, chorismate => tryptophan (M00023)
  Phenylalanine biosynthesis, chorismate => phenylpyruvate => phenylalanine (M00024)
  Riboflavin biosynthesis, plants and bacteria, GTP => riboflavin/FMN/FAD (M00125)
  C10-C20 isoprenoid biosynthesis, bacteria (M00364)
  Histidine biosynthesis, PRPP => histidine (M00026)
  Glyoxylate cycle (M00012)
  Menaquinone biosynthesis, chorismate (+ polyprenyl-PP) => menaquinol (M00116)
  Ubiquinone biosynthesis, prokaryotes, chorismate (+ polyprenyl-PP) => ubiquinol (M00117)
  Pantothenate biosynthesis, valine/L-aspartate => pantothenate (M00119)
  Threonine biosynthesis, aspartate => homoserine => threonine (M00018)
  Heme biosynthesis, plants and bacteria, glutamate => heme (M00121)
  C5 isoprenoid biosynthesis, non-mevalonate pathway (M00096)
  Leucine biosynthesis, 2-oxoisovalerate => 2-oxoisocaproate (M00432)
  Siroheme biosynthesis, glutamyl-tRNA => siroheme (M00846)
  Ubiquinone biosynthesis, O2-independent, prokaryotes, chorismate (+ polyprenyl-PP) => ubiquinol (M00989)
